Pathway: Peptidoglycan biosynthesis - Exiguobacterium sp. N4-1P
KEGG pathway exi00550
Organism: Exiguobacterium sp. N4-1P (Prokaryotes > Bacteria > Bacilli > Exiguobacterium)
Genes are placed on KEGG's reference pathway by orthology. The organism may not use every step.
Only part of this genome's gene assignments is listed here.
Class: Metabolism > Glycan biosynthesis and metabolism

Peptidoglycan is a macromolecule made of long aminosugar strands cross-linked by short peptides. It forms the cell wall in bacteria surrounding the cytoplasmic membrane. The glycan strands are typically comprised of repeating N-acetylglucosamine (GlcNAc) and N-acetylmuramic acid (MurNAc) disaccharides. Each MurNAc is linked to a peptide of three to five amino acid residues. Disaccharide subunits are first assembled on the cytoplasmic side of the bacterial membrane on a polyisoprenoid anchor (lipid I and II). Polymerization of disaccharide subunits by transglycosylases and cross-linking of glycan strands by transpeptidases occur on the other side of the membrane. Bacterial cell wall biosynthesis inhibitors form a major class of antibiotics.

Reactions
UDP-N-acetyl-alpha-D-glucosamine => UDP-N-acetyl-3-(1-carboxyvinyl)-D-glucosamine. Phosphoenolpyruvate + UDP-N-acetyl-alpha-D-glucosamine <=> UDP-N-acetyl-3-(1-carboxyvinyl)-D-glucosamine + Orthophosphate (R00660, EC 2.5.1.7). Catalysed by UDP-N-acetylglucosamine 1-carboxyvinyltransferase: murA (A0126_13060), murA (A0126_13295).
MurAc(oyl-L-Ala-D-gamma-Glu-L-Lys-D-Ala-D-Ala)-diphospho-undecaprenol => Undecaprenyl-diphospho-N-acetylmuramoyl-(N-acetylglucosamine)-L-alanyl-gamma-D-glutamyl-L-lysyl-D-alanyl-D-alanine. MurAc(oyl-L-Ala-D-gamma-Glu-L-Lys-D-Ala-D-Ala)-diphospho-undecaprenol + UDP-N-acetyl-alpha-D-glucosamine <=> Undecaprenyl-diphospho-N-acetylmuramoyl-(N-acetylglucosamine)-L-alanyl-gamma-D-glutamyl-L-lysyl-D-alanyl-D-alanine + UDP (R05662, EC 2.4.1.227). Catalysed by UDP-N-acetylglucosamine--N-acetylmuramyl-(pentapeptide) pyrophosphoryl-undecaprenol N-acetylglucosamine transferase: murG (A0126_09670).
Undecaprenyl-diphospho-N-acetylmuramoyl-(N-acetylglucosamine)-L-alanyl-D-isoglutaminyl-L-lysyl-D-alanyl-D-alanine => Undecaprenyl-diphospho-N-acetylmuramoyl-(N-acetylglucosamine)-L-alanyl-D-isoglutaminyl-L-lysyl-(glycyl)-D-alanyl-D-alanine. Glycyl-tRNA(Gly) + Undecaprenyl-diphospho-N-acetylmuramoyl-(N-acetylglucosamine)-L-alanyl-D-isoglutaminyl-L-lysyl-D-alanyl-D-alanine <=> tRNA(Gly) + Undecaprenyl-diphospho-N-acetylmuramoyl-(N-acetylglucosamine)-L-alanyl-D-isoglutaminyl-L-lysyl-(glycyl)-D-alanyl-D-alanine (R08776, EC 2.3.2.16). Catalysed by peptidoglycan pentaglycine glycine transferase (the first glycine): A0126_09010.
Undecaprenyl-diphospho-N-acetylmuramoyl-L-alanyl-D-glutamyl-meso-2,6-diaminopimeloyl-D-alanyl-D-alanine => Undecaprenyl-diphospho-N-acetylmuramoyl-(N-acetylglucosamine)-L-alanyl-D-glutamyl-meso-2,6-diaminopimeloyl-D-alanyl-D-alanine. Undecaprenyl-diphospho-N-acetylmuramoyl-L-alanyl-D-glutamyl-meso-2,6-diaminopimeloyl-D-alanyl-D-alanine + UDP-N-acetyl-alpha-D-glucosamine <=> Undecaprenyl-diphospho-N-acetylmuramoyl-(N-acetylglucosamine)-L-alanyl-D-glutamyl-meso-2,6-diaminopimeloyl-D-alanyl-D-alanine + UDP (R05032, EC 2.4.1.227). Catalysed by UDP-N-acetylglucosamine--N-acetylmuramyl-(pentapeptide) pyrophosphoryl-undecaprenol N-acetylglucosamine transferase: murG.

Other genes on the map
A0126_11000: glycosyl transferase [K03693]
